Brevundimonas-naejangsanensis (paromita98/RECONSTRUCTION-OF-GENOME-SCALE-METABOLIC-MODEL): L-threonine biosynthesis
Organism: Brevundimonas naejangsanensis
3 reactions and 1 gene.

reaction | equation | compartment | EC | gene rule | PMID
ATP:L-homoserine O-phosphotransferase | ATP + L-Homoserine => H+ + ADP + O-Phospho-L-homoserine | cytosol | 2.7.1.39 | NZ_CP032707_1_453837_452899 | -
O-phospho-L-homoserine phosphate-lyase (adding water;L-threonine-forming) | H2O + O-Phospho-L-homoserine <=> Phosphate + L-Threonine | cytosol | 4.2.3.1 | - | -
O-Phospho-4-hydroxy-L-threonine phospho-lyase (adding water) | H2O + 4-(Phosphonooxy)-threonine <=> Phosphate + 4-Hydroxy-L-threonine | cytosol | 4.2.3.1 | - | -